Cardiolipin Biosynthesis CL(11:0/i-19:0/23:0/24:0) (SMP0188735)

Organism: Homo sapiens
Category: Metabolite Pathway / Metabolic

Description
Cardiolipin (CL) is an important component of the inner mitochondrial membrane where it constitutes about 20% of the total lipid composition. It is essential for the optimal function of numerous enzymes that are involved in mitochondrial energy metabolism (Wikipedia). Cardiolipin biosynthesis occurs mainly in the mitochondria, but there also exists an alternative synthesis route for CDP-diacylglycerol that takes place in the endoplasmic reticulum. This second route may supplement this pathway. All membrane-localized enzymes are coloured dark green in the image. First, dihydroxyacetone phosphate (or glycerone phosphate) from glycolysis is used by the cytosolic enzyme glycerol-3-phosphate dehydrogenase [NAD(+)] to synthesize sn-glycerol 3-phosphate. Second, the mitochondrial outer membrane enzyme glycerol-3-phosphate acyltransferase esterifies an acyl-group to the sn-1 position of sn-glycerol 3-phosphate to form 1-acyl-sn-glycerol 3-phosphate (lysophosphatidic acid or LPA). Third, the enzyme 1-acyl-sn-glycerol-3-phosphate acyltransferase converts LPA into phosphatidic acid (PA or 1,2-diacyl-sn-glycerol 3-phosphate) by esterifying an acyl-group to the sn-2 position of the glycerol backbone. PA is then transferred to the inner mitochondrial membrane to continue cardiolipin synthesis. Fourth, magnesium-dependent phosphatidate cytidylyltransferase catalyzes the conversion of PA into CDP-diacylglycerol. Fifth, CDP-diacylglycerol--glycerol-3-phosphate 3-phosphatidyltransferase synthesizes phosphatidylglycerophosphate (PGP). Sixth, phosphatidylglycerophosphatase and protein-tyrosine phosphatase dephosphorylates PGP to form phosphatidylglycerol (PG). Last, cardiolipin synthase catalyzes the synthesis of cardiolipin by transferring a phosphatidyl group from a second CDP-diacylglycerol to PG. It requires a divalent metal cation cofactor.

References
PMID 16678169, PMID 21173190, PMID 22409430, PMID 16460752, PMID 24549054, PMID 7772607, PMID 14702039, PMID 17974005